AGORA2 Escherichia coli H730: Vitamin B2 metabolism
Organism: Escherichia coli H730
15 reactions and 20 genes.

reaction | equation | compartment | EC | gene rule | PMID
3,4-Dihydroxy-2-butanone-4-phosphate synthase | D-ribulose 5-phosphate(2-) => 3,4-dihydroxy-2-butanone 4-phosphate + Formate + H+ | cytosol | 4.1.99.12 | 656413.3.2060_6.peg | -
riboflavin synthase | 4-(1-D-Ribitylamino)-5-aminouracil + 3,4-dihydroxy-2-butanone 4-phosphate => 6,7-Dimethyl-8-(1-D-ribityl)lumazine + 2 H2O + phosphate | cytosol | 2.5.1.9 | 656413.3.783_8.peg | -
riboflavin synthase | 2 6,7-Dimethyl-8-(1-D-ribityl)lumazine => 4-(1-D-Ribitylamino)-5-aminouracil + Riboflavin | cytosol | 2.5.1.9 | 656413.3.4454_10.peg | -
CTP:riboflavin 5-phosphotransferase | CTP + Riboflavin <=> CDP + FMN + H+ | cytosol | - | WP_001300387.1 | -
FMN Adenylyltransferase | ATP + FMN + H+ => FAD + Diphosphate | cytosol | 2.7.7.2 | 656413.3.372_19_17.peg | -
FMN reductase | FMN + H+ + NADH => Reduced FMN + NAD+ | cytosol | 1.5.1.29 | WP_001239389.1 or WP_001028083.1 or ESSG_RS17305 | -
Riboflavin Kinase | ATP + Riboflavin => ADP + FMN + H+ | cytosol | 2.7.1.26 | 656413.3.372_19_17.peg | -
diaminohydroxyphosphoribosylaminopryrimidine deaminase (25drapp) | 2,5-Diamino-6-(ribosylamino)-4-(3H)-pyrimidinone 5-phosphate + H2O + H+ => 5-Amino-6-(5-phosphoribosylamino)uracil + Ammonium | cytosol | 3.5.4.26 | 656413.3.782_2_5.peg | -
5-amino-6-(5-phosphoribosylamino)uracil reductase | 5-Amino-6-(5-phosphoribosylamino)uracil + H+ + NADPH => 5-Amino-6-(5-phosphoribitylamino)uracil + NADP+ | cytosol | 1.1.1.193 | 656413.3.782_2_5.peg | -
pyrimidine phosphatase | 5-Amino-6-(5-phosphoribitylamino)uracil + H2O => 4-(1-D-Ribitylamino)-5-aminouracil + phosphate | cytosol | 3.1.3.- | WP_001336489.1 | -
Ferroxidase | 4 Fe2+ + 4 H+ + O2 => 4 Fe3+ + 2 H2O | cytosol | 1.16.3.1 | ESSG_RS18130 | -
GTP cyclohydrolase II | GTP + 3 H2O => 2,5-Diamino-6-hydroxy-4-(5-phosphoribosylamino)-pyrimidine + Formate + 2 H+ + Diphosphate | cytosol | 3.5.4.25 | 656413.3.4816.peg | -
diaminohydroxyphosphoribosylaminopyrimidine deaminase | 2,5-Diamino-6-hydroxy-4-(5-phosphoribosylamino)-pyrimidine + H2O + H+ => 5-Amino-6-(5-phosphoribosylamino)uracil + Ammonium | cytosol | 3.5.4.26 | (ESSG_RS20225 and ESSG_RS20225) or (WP_001336279.1 or ESSG_RS08260) | -
GTP diphosphokinase | ATP + GTP => AMP + Guanosine 3-diphosphate 5-triphosphate + H+ | cytosol | 2.7.6.5 | ESSG_RS07725 or ESSG_RS11140 or WP_000226815.1 | -
5-Nucleotidase (dTMP) | H2O + NMN => phosphate + N-Ribosylnicotinamide | cytosol | 3.1.3.35, 3.1.3.5, 3.1.3.89 | ESSG_RS19900 or ESSG_RS08940 | -